1574262.0 (lanl/friendlyNets): Glycerophospholipid metabolism
Organism: Sutterella sp. KLE1602
3 reactions and 2 genes.
The model file names no subsystems; reactions are grouped by the subsystem or pathway that their identifiers have in BiGG, VMH, KEGG or MetaCyc, so a group may be only a fragment of its pathway.

- Glycerophosphocholine + H2O -> Choline + H+ + Glycerol-3-phosphate in the cytosol. sn-Glycero-3-phosphocholine glycerophosphohydrolase (EC 3.1.4.2, 3.1.4.46), encoded by WP_062332909.1.
- FAD + H+ + Glycerol-3-phosphate <-> FADH2 + Glycerone-phosphate in the cytosol. sn-Glycerol-3-phosphate:(acceptor) 2-oxidoreductase (EC 1.1.5.3, 1.1.99.5), encoded by WP_062333519.1.
- H2O + Glycerophosphoethanolamine -> Aminoethanol + H+ + Glycerol-3-phosphate in the cytosol. sn-Glycero-3-phosphoethanolamine glycerophosphohydrolase (EC 3.1.4.2, 3.1.4.46), encoded by WP_062332909.1.

Genes: WP_062332909.1, WP_062333519.1